# Biotin metabolism - Helicobacter pylori oki154
KEGG pathway hpye00780
Organism: Helicobacter pylori oki154 (Prokaryotes > Bacteria > Campylobacterota > Helicobacter)
Derived from the reference map by orthology, which does not show that the pathway is active here.
Class: Metabolism > Metabolism of cofactors and vitamins

Biotin (vitamin H or vitamin B7) is the essential cofactor of biotin-dependent carboxylases, such as pyruvate carboxylase and acetyl-CoA carboxylase. Mammals cannot synthesize biotin, while in bacteria, fungi, and plants it is synthesized from pimelate thioester through different pathways. In E. coli and many organisms, pimelate thioester is derived from malonyl-ACP. The pathway starts with the methylation to malonyl-ACP methyl ester, followed by the fatty acid chain elongation cycle to form pimeloyl-ACP methyl ester, which is then demethylated to form pimeloyl-ACP. Pimeloyl-ACP is converted to biotin through the final four steps in the biotin bicyclic ring assembly, which are conserved among biotin-producing organisms. In B. subtilis, biotin is derived from pimeloyl-ACP formed by oxidative cleavage of long-chain acyl-ACPs. Some bacteria synthesize biotin from pimeloyl-CoA derived from pimelate. Biotin is covalently attached to biotin-dependent carboxylase by biotin protein ligase, also known as holocarboxylase synthase in mammals, to form an active holocarboxylase. After degradation of the biotinylated carboxylase into biocytin, it is further degraded by biotinidase to release free biotin, which is recycled in holocarboxylase synthesis. Biotin is catabolized by beta-oxidation of the valeric acid side chain or oxidation of sulfur in the heterocyclic ring.

Biotin biosynthesis, pimeloyl-ACP/CoA => biotin (module M00123, complete in this genome):
1) Pimeloyl-[acyl-carrier protein] => 8-Amino-7-oxononanoate. Pimeloyl-[acyl-carrier protein] + L-Alanine <=> 8-Amino-7-oxononanoate + Acyl-carrier protein + CO2 (R10124, EC 2.3.1.47). Catalysed by 8-amino-7-oxononanoate synthase: HPOKI154_03070.
2) New starting compound: Pimeloyl-CoA => 8-Amino-7-oxononanoate. Pimeloyl-CoA + L-Alanine <=> 8-Amino-7-oxononanoate + CoA + CO2 (R03210, EC 2.3.1.47). Catalysed by 8-amino-7-oxononanoate synthase: HPOKI154_03070.
3) 8-Amino-7-oxononanoate => 7,8-Diaminononanoate. S-Adenosyl-L-methionine + 8-Amino-7-oxononanoate <=> S-Adenosyl-4-methylthio-2-oxobutanoate + 7,8-Diaminononanoate (R03231, EC 2.6.1.62). Catalysed by adenosylmethionine---8-amino-7-oxononanoate aminotransferase: HPOKI154_04960.
4) 7,8-Diaminononanoate => Dethiobiotin. ATP + 7,8-Diaminononanoate + CO2 <=> ADP + Orthophosphate + Dethiobiotin (R03182, EC 6.3.3.3). Catalysed by dethiobiotin synthetase: HPOKI154_07890.
5) Dethiobiotin => Biotin. Dethiobiotin + Sulfur donor + 2 S-Adenosyl-L-methionine + 2 e- + 2 H+ <=> Biotin + 2 L-Methionine + 2 5'-Deoxyadenosine (R01078, EC 2.8.1.6). Catalysed by biotin synthase: HPOKI154_06990.

Pimeloyl-ACP biosynthesis, BioC-BioH pathway, malonyl-ACP => pimeloyl-ACP (module M00572, partly present):
1) Malonyl-[acyl-carrier protein] => Malonyl-[acp] methyl ester. S-Adenosyl-L-methionine + Malonyl-[acyl-carrier protein] <=> S-Adenosyl-L-homocysteine + Malonyl-[acp] methyl ester (R09543, EC 2.1.1.197). Catalysed by malonyl-CoA O-methyltransferase: HPOKI154_06340.
2) Malonyl-[acp] methyl ester => 3-Ketoglutaryl-[acp] methyl ester. Malonyl-[acp] methyl ester + Malonyl-[acyl-carrier protein] <=> 3-Ketoglutaryl-[acp] methyl ester + CO2 + Acyl-carrier protein (R10115, EC 2.3.1.179). Catalysed by 3-oxoacyl-[acyl-carrier-protein] synthase II: HPOKI154_02865.
3) 3-Ketoglutaryl-[acp] methyl ester => 3-Hydroxyglutaryl-[acp] methyl ester. 3-Ketoglutaryl-[acp] methyl ester + NADPH + H+ <=> 3-Hydroxyglutaryl-[acp] methyl ester + NADP+ (R10116, EC 1.1.1.100). Catalysed by 3-oxoacyl-[acyl-carrier protein] reductase: HPOKI154_02880.
4) 3-Hydroxyglutaryl-[acp] methyl ester => Enoylglutaryl-[acp] methyl ester. 3-Hydroxyglutaryl-[acp] methyl ester <=> Enoylglutaryl-[acp] methyl ester + H2O (R10117, EC 4.2.1.59). Catalysed by 3-hydroxyacyl-[acyl-carrier-protein] dehydratase: HPOKI154_06935.
5) Enoylglutaryl-[acp] methyl ester => Glutaryl-[acp] methyl ester. Enoylglutaryl-[acp] methyl ester + NADPH + H+ <=> Glutaryl-[acp] methyl ester + NADP+ (R10118, EC 1.3.1.10). Catalysed by enoyl-[acyl-carrier protein] reductase I: HPOKI154_01050.
6) Glutaryl-[acp] methyl ester => 3-Ketopimeloyl-[acp] methyl ester. Glutaryl-[acp] methyl ester + Malonyl-[acyl-carrier protein] <=> 3-Ketopimeloyl-[acp] methyl ester + CO2 + Acyl-carrier protein (R10119, EC 2.3.1.179). Catalysed by 3-oxoacyl-[acyl-carrier-protein] synthase II: HPOKI154_02865.
7) 3-Ketopimeloyl-[acp] methyl ester => 3-Hydroxypimeloyl-[acp] methyl ester. 3-Ketopimeloyl-[acp] methyl ester + NADPH + H+ <=> 3-Hydroxypimeloyl-[acp] methyl ester + NADP+ (R10120, EC 1.1.1.100). Catalysed by 3-oxoacyl-[acyl-carrier protein] reductase: HPOKI154_02880.
8) 3-Hydroxypimeloyl-[acp] methyl ester => Enoylpimeloyl-[acp] methyl ester. 3-Hydroxypimeloyl-[acp] methyl ester <=> Enoylpimeloyl-[acp] methyl ester + H2O (R10121, EC 4.2.1.59). Catalysed by 3-hydroxyacyl-[acyl-carrier-protein] dehydratase: HPOKI154_06935.
9) Enoylpimeloyl-[acp] methyl ester => Pimeloyl-[acyl-carrier protein] methyl ester. Enoylpimeloyl-[acp] methyl ester + NADPH + H+ <=> Pimeloyl-[acyl-carrier protein] methyl ester + NADP+ (R10122, EC 1.3.1.10). Catalysed by enoyl-[acyl-carrier protein] reductase I: HPOKI154_01050.
10) Pimeloyl-[acyl-carrier protein] methyl ester => Pimeloyl-[acyl-carrier protein]. Reaction R09725. No gene is listed for this step.

Further reactions:
8-Amino-7-(carboxyamino)nonanoate => Dethiobiotin. 8-Amino-7-(carboxyamino)nonanoate + ATP <=> Dethiobiotin + ADP + Orthophosphate (R12934, EC 6.3.3.3). Catalysed by dethiobiotin synthetase: HPOKI154_07890.
Biotin => Biotinyl-5'-AMP. ATP + Biotin <=> Diphosphate + Biotinyl-5'-AMP (R01074, EC 6.3.4.15). Catalysed by BirA family transcriptional regulator, biotin operon repressor / biotin---[acetyl-CoA-carboxylase] ligase: HPOKI154_05680.
Biotinyl-5'-AMP => Holo-[carboxylase]. Biotinyl-5'-AMP + Apo-[carboxylase] <=> AMP + Holo-[carboxylase] (R05145, EC 6.3.4.15). Catalysed by BirA family transcriptional regulator, biotin operon repressor / biotin---[acetyl-CoA-carboxylase] ligase: HPOKI154_05680.

Modules complete in this genome:
Biotin biosynthesis, pimeloyl-ACP/CoA => biotin (M00123)
